# De Novo Triacylglycerol Biosynthesis TG(10:0/a-15:0/12:0) (PW160434)

Organism: Bos taurus
Category: Metabolic
Propagated by homology from PW032850

## Description
A triglyceride (TG, triacylglycerol, TAG, or triacylglyceride) is an ester derived from glycerol and three fatty acids. Triglycerides are the main constituents of body fat in humans and other animals, as well as vegetable fat. They are also present in the blood to enable the bidirectional transference of adipose fat and blood glucose from the liver, and are a major component of human skin oils. (Wikipedia) De novo biosynthesis of triglycerides is also known as the phosphatidic acid pathway, and it is mainly associated with the liver and adipose tissue. All membrane-localized enzymes are coloured dark green in the image. First, dihydroxyacetone phosphate (or glycerone phosphate) from glycolysis is used by the cytosolic enzyme glycerol-3-phosphate dehydrogenase [NAD(+)] to synthesize sn-glycerol 3-phosphate. Second, the mitochondrial outer membrane enzyme glycerol-3-phosphate acyltransferase esterifies an acyl-group to the sn-1 position of sn-glycerol 3-phosphate to form 1-acyl-sn-glycerol 3-phosphate (lysophosphatidic acid or LPA). The next three steps are localized to the endoplasmic reticulum membrane. The enzyme 1-acyl-sn-glycerol-3-phosphate acyltransferase converts LPA into phosphatidic acid (1,2-diacyl-sn-glycerol 3-phosphate) by esterifying an acyl-group to the sn-2 position of the glycerol backbone. Next, magnesium-dependent phosphatidate phosphatase catalyzes the conversion of phosphatidic acid into diacylglycerol. Last, the enzyme diacylglycerol O-acyltransferase synthesizes triacylglycerol from diacylglycerol and a fatty acyl-CoA.

## Proteins
Glycerol-3-phosphate dehydrogenase [NAD(+)], cytoplasmic (GPD1, Q5EA88)

## Metabolites
Anteisopentadecanoyl-CoA; Coenzyme A; Decanoyl-CoA; DG(10:0/a-15:0/0:0); Dihydroxyacetone phosphate; Glycerol 3-phosphate; Hydrogen Ion; Lauroyl-CoA; LysoPA(10:0/0:0); NAD; NADH; PA(10:0/a-15:0); Phosphate; TG(10:0/a-15:0/12:0); Water

## Reactions among these elements
1. Dihydroxyacetone phosphate + NADH => Glycerol 3-phosphate + NAD; enzyme: Glycerol-3-phosphate dehydrogenase [NAD(+)], cytoplasmic (GPD1)
2. Decanoyl-CoA + Glycerol 3-phosphate => Coenzyme A + LysoPA(10:0/0:0); enzyme: Glycerol-3-phosphate acyltransferase (GNPAT), glycerol-3-phosphate acyltransferase
3. LysoPA(10:0/0:0) + Anteisopentadecanoyl-CoA => Coenzyme A + PA(10:0/a-15:0); enzyme: 1-Acyl-sn-glycerol-3-phosphate acyltransferase (AGPAT1)
4. PA(10:0/a-15:0) + Water => DG(10:0/a-15:0/0:0) + Phosphate; enzyme: Phosphatidate phosphatase
5. DG(10:0/a-15:0/0:0) + Lauroyl-CoA => TG(10:0/a-15:0/12:0) + Coenzyme A; enzyme: Diacylglycerol O-acyltransferase